Fatty acid synthesis in Pseudomonas aeruginosa NCGM2 S1 (part 2 of 2)
Subsystem of AGORA2 Pseudomonas aeruginosa NCGM2 S1, a genome-scale metabolic model of Pseudomonas aeruginosa NCGM2 S1, version 2.01. It holds 140 reactions and 45 genes.
Reactions are grouped by the subsystem they have in other AGORA2 strains.

75. 3-hydroxyacyl-CoA dehydrogenase (2-Methylacetoacetyl-CoA), EC 1.1.1.35
   (2S,3S)-3-hydroxy-2-methylbutanoyl-CoA(4-) + NAD+ <-> 2-methylacetoacetyl-CoA(4-) + H+ + NADH  (cytoplasm)
   Genes: (1089456.5.peg.2619 or 1089456.5.peg.4701 or 1089456.5.peg.6138 or 1089456.5.peg.4120 or 1089456.5.peg.5928 or 1089456.5.peg.2501) and 1089456.5.peg.2619

76. fatty-acid--CoA ligase (tetradecanoate)
   ATP + CoA + tetradecanoate (n-C14:0) <-> AMP + Diphosphate + Tetradecanoyl-CoA (n-C14:0CoA)  (cytoplasm)
   Genes: 1089456.5.peg.3556 or 1089456.5.peg.4439 or 1089456.5.peg.3994 or 1089456.5.peg.2071 or 1089456.5.peg.4407 or 1089456.5.peg.2490 or 1089456.5.peg.4408 or 1089456.5.peg.5031

77. C160 Fatty Acid Activation, EC 6.2.1.3
   ATP + CoA + Hexadecanoate (n-C16:0) -> AMP + Palmitoyl-CoA (n-C16:0CoA) + Diphosphate  (cytoplasm)
   Genes: 1089456.5.peg.3556 or 1089456.5.peg.4439 or 1089456.5.peg.3994 or 1089456.5.peg.2071 or 1089456.5.peg.4407 or 1089456.5.peg.2490 or 1089456.5.peg.4408 or 1089456.5.peg.5031

78. Fatty-Acid- Coenzyme A Ligase (Hexadecenoate)
   ATP + CoA + Hexadecenoate (n-C16:1) <-> AMP + Hexadecenoyl-CoA (n-C16:1CoA) + Diphosphate  (cytoplasm)
   Genes: 1089456.5.peg.3556 or 1089456.5.peg.4439 or 1089456.5.peg.3994 or 1089456.5.peg.2071 or 1089456.5.peg.4407 or 1089456.5.peg.2490 or 1089456.5.peg.4408 or 1089456.5.peg.5031

79. C180 Fatty Acid Activation, EC 6.2.1.3
   ATP + CoA + octadecanoate (n-C18:0) -> AMP + Diphosphate + Stearoyl-CoA (n-C18:0CoA)  (cytoplasm)
   Genes: 1089456.5.peg.3556 or 1089456.5.peg.4439 or 1089456.5.peg.3994 or 1089456.5.peg.2071 or 1089456.5.peg.4407 or 1089456.5.peg.2490 or 1089456.5.peg.4408 or 1089456.5.peg.5031

80. C181 Fatty Acid Activation, EC 6.2.1.3
   ATP + CoA + octadecenoate (n-C18:1) -> AMP + Octadecenoyl-CoA (n-C18:1CoA) + Diphosphate  (cytoplasm)
   Genes: 1089456.5.peg.3556 or 1089456.5.peg.4439 or 1089456.5.peg.3994 or 1089456.5.peg.2071 or 1089456.5.peg.4407 or 1089456.5.peg.2490 or 1089456.5.peg.4408 or 1089456.5.peg.5031

81. fatty-acid--CoA ligase (ANTEISO15), EC 6.2.1.3
   ATP + CoA + Fatty acid (Anteiso-C15:0) <-> fa4coa,Anteiso-C15:0 CoA Anteisopentadecanoyl-CoA + AMP + Diphosphate  (cytoplasm)
   Genes: 1089456.5.peg.3556 or 1089456.5.peg.4439 or 1089456.5.peg.3994 or 1089456.5.peg.2071 or 1089456.5.peg.4407 or 1089456.5.peg.2490 or 1089456.5.peg.4408 or 1089456.5.peg.5031

82. fatty-acid--CoA ligase (ANTEISO17), EC 6.2.1.3
   ATP + CoA + Fatty acid (Anteiso-C17:0) <-> fa12coa,Anteiso-C17:0 CoA Anteisoheptadecanoyl-CoA + AMP + Diphosphate  (cytoplasm)
   Genes: 1089456.5.peg.3556 or 1089456.5.peg.4439 or 1089456.5.peg.3994 or 1089456.5.peg.2071 or 1089456.5.peg.4407 or 1089456.5.peg.2490 or 1089456.5.peg.4408 or 1089456.5.peg.5031

83. fatty-acid--CoA ligase (ISO14), EC 6.2.1.3
   ATP + CoA + Fatty acid (Iso-C14:0) <-> AMP + fa1coa,Iso-C14:0 CoA Isotetradecanoyl-CoA + Diphosphate  (cytoplasm)
   Genes: 1089456.5.peg.3556 or 1089456.5.peg.4439 or 1089456.5.peg.3994 or 1089456.5.peg.2071 or 1089456.5.peg.4407 or 1089456.5.peg.2490 or 1089456.5.peg.4408 or 1089456.5.peg.5031

84. fatty-acid--CoA ligase (ISO15), EC 6.2.1.3
   ATP + CoA + Fatty acid (Iso-C15:0) <-> AMP + fa3coa,Iso-C15:0 CoA Isopentadecanoyl-CoA + Diphosphate  (cytoplasm)
   Genes: 1089456.5.peg.3556 or 1089456.5.peg.4439 or 1089456.5.peg.3994 or 1089456.5.peg.2071 or 1089456.5.peg.4407 or 1089456.5.peg.2490 or 1089456.5.peg.4408 or 1089456.5.peg.5031

85. fatty-acid--CoA ligase (ISO16), EC 6.2.1.3
   ATP + CoA + Fatty acid (iso-C16:0) <-> AMP + fa6coa,Iso-C16:0 CoA Isohexadecanoyl-CoA + Diphosphate  (cytoplasm)
   Genes: 1089456.5.peg.3556 or 1089456.5.peg.4439 or 1089456.5.peg.3994 or 1089456.5.peg.2071 or 1089456.5.peg.4407 or 1089456.5.peg.2490 or 1089456.5.peg.4408 or 1089456.5.peg.5031

86. fatty-acid--CoA ligase (ISO17), EC 6.2.1.3
   ATP + CoA + Fatty acid (Iso-C17:0) <-> AMP + fa11coa, Iso-C17:0 CoA Isoheptadecanoyl-CoA + Diphosphate  (cytoplasm)
   Genes: 1089456.5.peg.3556 or 1089456.5.peg.4439 or 1089456.5.peg.3994 or 1089456.5.peg.2071 or 1089456.5.peg.4407 or 1089456.5.peg.2490 or 1089456.5.peg.4408 or 1089456.5.peg.5031

87. fatty-acid-CoA ligase (isobutyrate), EC 6.2.1.3
   ATP + CoA + Isobutyrate, 2-Methylpropanoate -> AMP + isobutyryl-CoA(4-) + Diphosphate  (cytoplasm)

88. fatty-acid-CoA ligase (isovalerate), EC 6.2.1.3
   ATP + CoA + Isovalerate, 3-Methylbutanoate -> AMP + Isovaleryl-CoA + Diphosphate  (cytoplasm)

89. 3-hydroxyacyl-CoA dehydrogenase (acetoacetyl-CoA), EC 1.1.1.35
   Acetoacetyl-CoA + H+ + NADH <-> (S)-3-hydroxybutanoyl-CoA(4-) + NAD+  (cytoplasm)
   Genes: (1089456.5.peg.2619 or 1089456.5.peg.4701 or 1089456.5.peg.6138 or 1089456.5.peg.4120 or 1089456.5.peg.5928 or 1089456.5.peg.2501) and 1089456.5.peg.2619

90. 3-hydroxyacyl-CoA dehydratase (3-hydroxybutanoyl-CoA), EC 4.2.1.17
   (S)-3-hydroxybutanoyl-CoA(4-) <-> crotonoyl-CoA(4-) + H2O  (cytoplasm)
   Genes: 1089456.5.peg.1859 or 1089456.5.peg.2102 or 1089456.5.peg.5928 or 1089456.5.peg.543 or 1089456.5.peg.1267 or 1089456.5.peg.4120 or 1089456.5.peg.3807 or 1089456.5.peg.3940 or 1089456.5.peg.4545

91. 3-hydroxyacyl-CoA dehydrogenase (3-oxohexanoyl-CoA), EC 1.1.1.35
   3-Oxohexanoyl-CoA + H+ + NADH <-> (S)-3-Hydroxyhexanoyl-CoA + NAD+  (cytoplasm)
   Genes: (1089456.5.peg.2619 or 1089456.5.peg.4701 or 1089456.5.peg.6138 or 1089456.5.peg.4120 or 1089456.5.peg.5928 or 1089456.5.peg.2501) and 1089456.5.peg.2619

92. 3-hydroxyacyl-CoA dehydratase (3-hydroxyhexanoyl-CoA), EC 4.2.1.17
   (S)-3-Hydroxyhexanoyl-CoA <-> H2O + trans-Hex-2-enoyl-CoA  (cytoplasm)
   Genes: 1089456.5.peg.1859 or 1089456.5.peg.2102 or 1089456.5.peg.5928 or 1089456.5.peg.543 or 1089456.5.peg.1267 or 1089456.5.peg.4120 or 1089456.5.peg.3807 or 1089456.5.peg.3940 or 1089456.5.peg.4545

93. 3-hydroxyacyl-CoA dehydrogenase (3-oxooctanoyl-CoA), EC 1.1.1.35
   3-Oxooctanoyl-CoA + H+ + NADH <-> (S)-3-Hydroxyoctanoyl-CoA + NAD+  (cytoplasm)
   Genes: (1089456.5.peg.2619 or 1089456.5.peg.4701 or 1089456.5.peg.6138 or 1089456.5.peg.4120 or 1089456.5.peg.5928 or 1089456.5.peg.2501) and 1089456.5.peg.2619

94. 3-hydroxyacyl-CoA dehydratase (3-hydroxyoctanoyl-CoA), EC 4.2.1.17
   (S)-3-Hydroxyoctanoyl-CoA <-> H2O + trans-Oct-2-enoyl-CoA  (cytoplasm)
   Genes: 1089456.5.peg.1859 or 1089456.5.peg.2102 or 1089456.5.peg.5928 or 1089456.5.peg.543 or 1089456.5.peg.1267 or 1089456.5.peg.4120 or 1089456.5.peg.3807 or 1089456.5.peg.3940 or 1089456.5.peg.4545

95. acyl-CoA dehydrogenase (octanoyl-CoA), reversed, EC 1.3.8.7, 1.3.8.8
   H+ + NADH + trans-Oct-2-enoyl-CoA -> NAD+ + Octanoyl-CoA (n-C8:0CoA)  (cytoplasm)
   Genes: 1089456.5.peg.3904 or 1089456.5.peg.1858 or 1089456.5.peg.2043 or 1089456.5.peg.3600 or 1089456.5.peg.2403 or 1089456.5.peg.3321

96. 3-hydroxyacyl-CoA dehydrogenase (3-oxodecanoyl-CoA), EC 1.1.1.35
   3-Oxodecanoyl-CoA + H+ + NADH <-> (S)-3-Hydroxydecanoyl-CoA + NAD+  (cytoplasm)
   Genes: (1089456.5.peg.2619 or 1089456.5.peg.4701 or 1089456.5.peg.6138 or 1089456.5.peg.4120 or 1089456.5.peg.5928 or 1089456.5.peg.2501) and 1089456.5.peg.2619

97. 3-hydroxyacyl-CoA dehydratase (3-hydroxydecanoyl-CoA), EC 4.2.1.17
   (S)-3-Hydroxydecanoyl-CoA <-> trans-Dec-2-enoyl-CoA + H2O  (cytoplasm)
   Genes: 1089456.5.peg.1859 or 1089456.5.peg.2102 or 1089456.5.peg.5928 or 1089456.5.peg.543 or 1089456.5.peg.1267 or 1089456.5.peg.4120 or 1089456.5.peg.3807 or 1089456.5.peg.3940 or 1089456.5.peg.4545

98. acyl-CoA dehydrogenase (decanoyl-CoA), reversed, EC 1.3.8.7, 1.3.8.8
   trans-Dec-2-enoyl-CoA + H+ + NADH -> Decanoyl-CoA (n-C10:0CoA) + NAD+  (cytoplasm)
   Genes: 1089456.5.peg.3904 or 1089456.5.peg.1858 or 1089456.5.peg.2043 or 1089456.5.peg.3600 or 1089456.5.peg.2403 or 1089456.5.peg.3321

99. 3-hydroxyacyl-CoA dehydrogenase (3-oxododecanoyl-CoA), EC 1.1.1.35
   3-Oxododecanoyl-CoA + H+ + NADH <-> (S)-3-Hydroxydodecanoyl-CoA + NAD+  (cytoplasm)
   Genes: (1089456.5.peg.2619 or 1089456.5.peg.4701 or 1089456.5.peg.6138 or 1089456.5.peg.4120 or 1089456.5.peg.5928 or 1089456.5.peg.2501) and 1089456.5.peg.2619

100. 3-hydroxyacyl-CoA dehydratase (3-hydroxydodecanoyl-CoA), EC 4.2.1.17
   (S)-3-Hydroxydodecanoyl-CoA <-> trans-Dodec-2-enoyl-CoA + H2O  (cytoplasm)
   Genes: 1089456.5.peg.1859 or 1089456.5.peg.2102 or 1089456.5.peg.5928 or 1089456.5.peg.543 or 1089456.5.peg.1267 or 1089456.5.peg.4120 or 1089456.5.peg.3807 or 1089456.5.peg.3940 or 1089456.5.peg.4545

101. acyl-CoA dehydrogenase (dodecanoyl-CoA), reversed, EC 1.3.8.7, 1.3.8.8
   trans-Dodec-2-enoyl-CoA + H+ + NADH -> Dodecanoyl-CoA (n-C12:0CoA) + NAD+  (cytoplasm)
   Genes: 1089456.5.peg.3904 or 1089456.5.peg.1858 or 1089456.5.peg.2043 or 1089456.5.peg.3600 or 1089456.5.peg.2403 or 1089456.5.peg.3321

102. 3-hydroxyacyl-CoA dehydrogenase (3-oxotetradecanoyl-CoA), EC 1.1.1.35
   3-Oxotetradecanoyl-CoA + H+ + NADH <-> (S)-3-Hydroxytetradecanoyl-CoA + NAD+  (cytoplasm)
   Genes: (1089456.5.peg.2619 or 1089456.5.peg.4701 or 1089456.5.peg.6138 or 1089456.5.peg.4120 or 1089456.5.peg.5928 or 1089456.5.peg.2501) and 1089456.5.peg.2619

103. 3-hydroxyacyl-CoA dehydratase (3-hydroxytetradecanoyl-CoA), EC 4.2.1.17
   (S)-3-Hydroxytetradecanoyl-CoA <-> H2O + trans-Tetradec-2-enoyl-CoA  (cytoplasm)
   Genes: 1089456.5.peg.1859 or 1089456.5.peg.2102 or 1089456.5.peg.5928 or 1089456.5.peg.543 or 1089456.5.peg.1267 or 1089456.5.peg.4120 or 1089456.5.peg.3807 or 1089456.5.peg.3940 or 1089456.5.peg.4545

104. acyl-CoA dehydrogenase (tetradecanoyl-CoA), reversed, EC 1.3.8.7, 1.3.8.8
   H+ + NADH + trans-Tetradec-2-enoyl-CoA -> NAD+ + Tetradecanoyl-CoA (n-C14:0CoA)  (cytoplasm)
   Genes: 1089456.5.peg.3904 or 1089456.5.peg.1858 or 1089456.5.peg.2043 or 1089456.5.peg.3600 or 1089456.5.peg.2403 or 1089456.5.peg.3321

105. 3-hydroxyacyl-CoA dehydrogenase (3-oxohexadecanoyl-CoA), EC 1.1.1.35
   3-oxopalmitoyl-CoA(4-) + H+ + NADH <-> (S)-3-Hydroxyhexadecanoyl-CoA + NAD+  (cytoplasm)
   Genes: (1089456.5.peg.2619 or 1089456.5.peg.4701 or 1089456.5.peg.6138 or 1089456.5.peg.4120 or 1089456.5.peg.5928 or 1089456.5.peg.2501) and 1089456.5.peg.2619

106. 3-hydroxyacyl-CoA dehydratase (3-hydroxyhexadecanoyl-CoA), EC 4.2.1.17
   (S)-3-Hydroxyhexadecanoyl-CoA <-> H2O + trans-Hexadec-2-enoyl-CoA  (cytoplasm)
   Genes: 1089456.5.peg.1859 or 1089456.5.peg.2102 or 1089456.5.peg.5928 or 1089456.5.peg.543 or 1089456.5.peg.1267 or 1089456.5.peg.4120 or 1089456.5.peg.3807 or 1089456.5.peg.3940 or 1089456.5.peg.4545

107. acyl-CoA dehydrogenase (hexadecanoyl-CoA), irreversible, EC 1.3.8.7, 1.3.8.8
   H+ + trans-Hexadec-2-enoyl-CoA + NADH -> NAD+ + Palmitoyl-CoA (n-C16:0CoA)  (cytoplasm)
   Genes: 1089456.5.peg.3904 or 1089456.5.peg.1858 or 1089456.5.peg.2043 or 1089456.5.peg.3600 or 1089456.5.peg.2403 or 1089456.5.peg.3321

108. 3-hydroxyadipyl-CoA dehydrogenase (NADH), EC 1.1.1.35
   (3S)-3-Hydroxyadipyl-CoA + NAD+ -> H+ + NADH + 3-Oxoadipyl-CoA  (cytoplasm)
   Genes: (1089456.5.peg.2619 or 1089456.5.peg.4701 or 1089456.5.peg.6138 or 1089456.5.peg.4120 or 1089456.5.peg.5928 or 1089456.5.peg.2501) and 1089456.5.peg.2619

109. beta-ketoacyl-ACP synthase, EC 2.3.1.41
   Acetyl-ACP + H+ + Malonyl-[acyl-carrier protein] -> acyl carrier protein + Acetoacetyl-ACP + CO2  (cytoplasm)
   Genes: ((1089456.5.peg.4394 or 1089456.5.peg.1932 or 1089456.5.peg.4445) and 1089456.5.peg.4068) or 1089456.5.peg.2482

110. 3-oxoacyl-[acyl-carrier-protein] reductase (n-C4:0), EC 1.1.1.100
   Acetoacetyl-ACP + H+ + NADPH <-> (3R)-3-Hydroxyacyl-[acyl-carrier protein] + NADP+  (cytoplasm)
   Genes: 1089456.5.peg.6281 or 1089456.5.peg.5275 or 1089456.5.peg.2240 or 1089456.5.peg.5290 or 1089456.5.peg.1933 or 1089456.5.peg.1207 or 1089456.5.peg.747 or 1089456.5.peg.4071

111. 3-hydroxyacyl-[acyl-carrier-protein] dehydratase (n-C4:0), EC 4.2.1.59
   (3R)-3-Hydroxyacyl-[acyl-carrier protein] -> But-2-enoyl-[acyl-carrier protein] + H2O  (cytoplasm)
   Genes: 1089456.5.peg.4757 or 1089456.5.peg.2483

112. enoyl-[acyl-carrier-protein] reductase (NADH) (n-C4:0), EC 1.3.1.9
   But-2-enoyl-[acyl-carrier protein] + H+ + NADH -> Butyryl-ACP (n-C4:0ACP) + NAD+  (cytoplasm)
   Genes: 1089456.5.peg.2696

113. 3-oxoacyl-[acyl-carrier-protein] synthase (n-C6:0), EC 2.3.1.41
   Butyryl-ACP (n-C4:0ACP) + H+ + Malonyl-[acyl-carrier protein] -> 3-Oxohexanoyl-[acyl-carrier protein] + acyl carrier protein + CO2  (cytoplasm)
   Genes: ((1089456.5.peg.4394 or 1089456.5.peg.1932 or 1089456.5.peg.4445) and 1089456.5.peg.4068) or 1089456.5.peg.2482

114. 3-oxoacyl-[acyl-carrier-protein] reductase (n-C6:0), EC 1.1.1.100
   3-Oxohexanoyl-[acyl-carrier protein] + H+ + NADPH <-> (R)-3-Hydroxyhexanoyl-[acyl-carrier protein] + NADP+  (cytoplasm)
   Genes: 1089456.5.peg.6281 or 1089456.5.peg.5275 or 1089456.5.peg.2240 or 1089456.5.peg.5290 or 1089456.5.peg.1933 or 1089456.5.peg.1207 or 1089456.5.peg.747 or 1089456.5.peg.4071

115. 3-hydroxyacyl-[acyl-carrier-protein] dehydratase (n-C6:0), EC 4.2.1.59
   (R)-3-Hydroxyhexanoyl-[acyl-carrier protein] -> H2O + trans-Hex-2-enoyl-[acyl-carrier protein]  (cytoplasm)
   Genes: 1089456.5.peg.4757 or 1089456.5.peg.2483

116. enoyl-[acyl-carrier-protein] reductase (NADH) (n-C6:0), EC 1.3.1.9
   H+ + NADH + trans-Hex-2-enoyl-[acyl-carrier protein] -> Hexanoyl-ACP (n-C6:0ACP) + NAD+  (cytoplasm)
   Genes: 1089456.5.peg.2696

117. 3-oxoacyl-[acyl-carrier-protein] synthase (n-C8:0), EC 2.3.1.41
   H+ + Hexanoyl-ACP (n-C6:0ACP) + Malonyl-[acyl-carrier protein] -> 3-Oxooctanoyl-[acyl-carrier protein] + acyl carrier protein + CO2  (cytoplasm)
   Genes: ((1089456.5.peg.4394 or 1089456.5.peg.1932 or 1089456.5.peg.4445) and 1089456.5.peg.4068) or 1089456.5.peg.2482

118. 3-oxoacyl-[acyl-carrier-protein] reductase (n-C8:0), EC 1.1.1.100
   3-Oxooctanoyl-[acyl-carrier protein] + H+ + NADPH <-> (R)-3-Hydroxyoctanoyl-[acyl-carrier protein] + NADP+  (cytoplasm)
   Genes: 1089456.5.peg.6281 or 1089456.5.peg.5275 or 1089456.5.peg.2240 or 1089456.5.peg.5290 or 1089456.5.peg.1933 or 1089456.5.peg.1207 or 1089456.5.peg.747 or 1089456.5.peg.4071

119. 3-hydroxyacyl-[acyl-carrier-protein] dehydratase (n-C8:0), EC 4.2.1.59
   (R)-3-Hydroxyoctanoyl-[acyl-carrier protein] -> H2O + trans-Oct-2-enoyl-[acyl-carrier protein]  (cytoplasm)
   Genes: 1089456.5.peg.2483 or 1089456.5.peg.4757

120. enoyl-[acyl-carrier-protein] reductase (NADH) (n-C8:0), EC 1.3.1.9
   H+ + NADH + trans-Oct-2-enoyl-[acyl-carrier protein] -> NAD+ + Octanoyl-ACP (n-C8:0ACP)  (cytoplasm)
   Genes: 1089456.5.peg.2696

121. 3-oxoacyl-[acyl-carrier-protein] synthase (n-C10:0), EC 2.3.1.41
   H+ + Malonyl-[acyl-carrier protein] + Octanoyl-ACP (n-C8:0ACP) -> 3-Oxodecanoyl-[acyl-carrier protein] + acyl carrier protein + CO2  (cytoplasm)
   Genes: ((1089456.5.peg.4394 or 1089456.5.peg.1932 or 1089456.5.peg.4445) and 1089456.5.peg.4068) or 1089456.5.peg.2482

122. 3-oxoacyl-[acyl-carrier-protein] reductase (n-C10:0), EC 1.1.1.100
   3-Oxodecanoyl-[acyl-carrier protein] + H+ + NADPH <-> (R)-3-Hydroxydecanoyl-[acyl-carrier protein] + NADP+  (cytoplasm)
   Genes: 1089456.5.peg.6281 or 1089456.5.peg.5275 or 1089456.5.peg.2240 or 1089456.5.peg.5290 or 1089456.5.peg.1933 or 1089456.5.peg.1207 or 1089456.5.peg.747 or 1089456.5.peg.4071

123. 3-hydroxyacyl-[acyl-carrier-protein] dehydratase (n-C10:0), EC 4.2.1.59
   (R)-3-Hydroxydecanoyl-[acyl-carrier protein] -> H2O + trans-Dec-2-enoyl-[acyl-carrier protein]  (cytoplasm)
   Genes: 1089456.5.peg.2483 or 1089456.5.peg.4757

124. enoyl-[acyl-carrier-protein] reductase (NADH) (n-C10:0), EC 1.3.1.9
   H+ + NADH + trans-Dec-2-enoyl-[acyl-carrier protein] -> Decanoyl-ACP (n-C10:0ACP) + NAD+  (cytoplasm)
   Genes: 1089456.5.peg.2696

125. 3-oxoacyl-[acyl-carrier-protein] synthase (n-C12:0), EC 2.3.1.41
   Decanoyl-ACP (n-C10:0ACP) + H+ + Malonyl-[acyl-carrier protein] -> 3-Oxododecanoyl-[acyl-carrier protein] + acyl carrier protein + CO2  (cytoplasm)
   Genes: ((1089456.5.peg.4394 or 1089456.5.peg.1932 or 1089456.5.peg.4445) and 1089456.5.peg.4068) or 1089456.5.peg.2482

126. 3-oxoacyl-[acyl-carrier-protein] reductase (n-C12:0), EC 1.1.1.100
   3-Oxododecanoyl-[acyl-carrier protein] + H+ + NADPH <-> (R)-3-Hydroxydodecanoyl-[acyl-carrier protein] + NADP+  (cytoplasm)
   Genes: 1089456.5.peg.6281 or 1089456.5.peg.5275 or 1089456.5.peg.2240 or 1089456.5.peg.5290 or 1089456.5.peg.1933 or 1089456.5.peg.1207 or 1089456.5.peg.747 or 1089456.5.peg.4071

127. 3-hydroxyacyl-[acyl-carrier-protein] dehydratase (n-C12:0), EC 4.2.1.59
   (R)-3-Hydroxydodecanoyl-[acyl-carrier protein] -> H2O + trans-Dodec-2-enoyl-[acyl-carrier protein]  (cytoplasm)
   Genes: 1089456.5.peg.4757 or 1089456.5.peg.2483

128. enoyl-[acyl-carrier-protein] reductase (NADH) (n-C12:0), EC 1.3.1.9
   H+ + NADH + trans-Dodec-2-enoyl-[acyl-carrier protein] -> Dodecanoyl-ACP (n-C12:0ACP) + NAD+  (cytoplasm)
   Genes: 1089456.5.peg.2696

129. 3-oxoacyl-[acyl-carrier-protein] synthase (n-C14:0), EC 2.3.1.41
   Dodecanoyl-ACP (n-C12:0ACP) + H+ + Malonyl-[acyl-carrier protein] -> 3-Oxotetradecanoyl-[acyl-carrier protein] + acyl carrier protein + CO2  (cytoplasm)
   Genes: ((1089456.5.peg.4394 or 1089456.5.peg.1932 or 1089456.5.peg.4445) and 1089456.5.peg.4068) or 1089456.5.peg.2482

130. 3-oxoacyl-[acyl-carrier-protein] reductase (n-C14:0), EC 1.1.1.100
   3-Oxotetradecanoyl-[acyl-carrier protein] + H+ + NADPH <-> (R)-3-Hydroxytetradecanoyl-[acyl-carrier protein] + NADP+  (cytoplasm)
   Genes: 1089456.5.peg.6281 or 1089456.5.peg.5275 or 1089456.5.peg.2240 or 1089456.5.peg.5290 or 1089456.5.peg.1933 or 1089456.5.peg.1207 or 1089456.5.peg.747 or 1089456.5.peg.4071

131. 3-hydroxyacyl-[acyl-carrier-protein] dehydratase (n-C14:0), EC 4.2.1.59
   (R)-3-Hydroxytetradecanoyl-[acyl-carrier protein] -> H2O + trans-Tetradec-2-enoyl-[acyl-carrier protein]  (cytoplasm)
   Genes: 1089456.5.peg.4757 or 1089456.5.peg.2483

132. enoyl-[acyl-carrier-protein] reductase (NADH) (n-C14:0), EC 1.3.1.9
   H+ + NADH + trans-Tetradec-2-enoyl-[acyl-carrier protein] -> Myristoyl-ACP (n-C14:0ACP) + NAD+  (cytoplasm)
   Genes: 1089456.5.peg.2696

133. 3-oxoacyl-[acyl-carrier-protein] synthase (n-C16:0), EC 2.3.1.41
   H+ + Malonyl-[acyl-carrier protein] + Myristoyl-ACP (n-C14:0ACP) -> 3-Oxohexadecanoyl-[acyl-carrier protein] + acyl carrier protein + CO2  (cytoplasm)
   Genes: ((1089456.5.peg.4394 or 1089456.5.peg.1932 or 1089456.5.peg.4445) and 1089456.5.peg.4068) or 1089456.5.peg.2482

134. 3-oxoacyl-[acyl-carrier-protein] reductase (n-C16:0), EC 1.1.1.100
   3-Oxohexadecanoyl-[acyl-carrier protein] + H+ + NADPH <-> R-3-hydroxypalmitoyl-[acyl-carrier protein] + NADP+  (cytoplasm)
   Genes: 1089456.5.peg.6281 or 1089456.5.peg.5275 or 1089456.5.peg.2240 or 1089456.5.peg.5290 or 1089456.5.peg.1933 or 1089456.5.peg.1207 or 1089456.5.peg.747 or 1089456.5.peg.4071

135. 3-hydroxyacyl-[acyl-carrier-protein] dehydratase (n-C16:0), EC 4.2.1.59
   R-3-hydroxypalmitoyl-[acyl-carrier protein] -> H2O + trans-Hexadec-2-enoyl-[acyl-carrier protein]  (cytoplasm)
   Genes: 1089456.5.peg.2483 or 1089456.5.peg.4757

136. enoyl-[acyl-carrier-protein] reductase (NADH) (n-C16:0), EC 1.3.1.9
   H+ + NADH + trans-Hexadec-2-enoyl-[acyl-carrier protein] -> NAD+ + Palmitoyl-ACP (n-C16:0ACP)  (cytoplasm)
   Genes: 1089456.5.peg.2696

137. 3-oxoacyl-[acyl-carrier-protein] synthase (n-C18:0), EC 2.3.1.41
   H+ + Malonyl-[acyl-carrier protein] + Palmitoyl-ACP (n-C16:0ACP) -> 3-Oxooctadecanoyl-[acyl-carrier protein] + acyl carrier protein + CO2  (cytoplasm)
   Genes: (1089456.5.peg.4394 or 1089456.5.peg.1932 or 1089456.5.peg.4445) and 1089456.5.peg.4068

138. 3-oxoacyl-[acyl-carrier-protein] reductase (n-C18:0), EC 1.1.1.100
   3-Oxooctadecanoyl-[acyl-carrier protein] + H+ + NADPH <-> (R)-3-Hydroxyoctadecanoyl-[acyl-carrier protein] + NADP+  (cytoplasm)
   Genes: 1089456.5.peg.6281 or 1089456.5.peg.5275 or 1089456.5.peg.2240 or 1089456.5.peg.5290 or 1089456.5.peg.1933 or 1089456.5.peg.1207 or 1089456.5.peg.747 or 1089456.5.peg.4071

139. 3-hydroxyacyl-[acyl-carrier-protein] dehydratase (n-C18:0), EC 4.2.1.59
   (R)-3-Hydroxyoctadecanoyl-[acyl-carrier protein] -> H2O + trans-octadec-2-enoyl-[acyl-carrier protein]  (cytoplasm)
   Genes: 1089456.5.peg.4757

140. enoyl-[acyl-carrier-protein] reductase (NADH) (n-C18:0), EC 1.3.1.9
   H+ + NADH + trans-octadec-2-enoyl-[acyl-carrier protein] -> NAD+ + Octadecanoyl-ACP (n-C18:0ACP)  (cytoplasm)
   Genes: 1089456.5.peg.2696